EMBL GEMs Clostridium fimetarium DSM 9179, a genome-scale metabolic model of Clostridium fimetarium DSM 9179: subsystems with one or two reactions
The model file names no subsystems; reactions are grouped by the subsystem or pathway that their identifiers have in BiGG, VMH, KEGG or MetaCyc, so a group may be only a fragment of its pathway.

1. 3-oxoadipyl-CoA thiolase, EC 2.3.1.174
   CoA + 3-Oxoadipyl-CoA -> Acetyl-CoA + Succinyl-CoA  (cytosol)
   Genes: WP_092457702.1
Subsystem: Benzoate degradation

1. 4-Aminobutyraldehyde:NAD+ oxidoreductase, EC 1.2.1.3
   4-Aminobutanal + H2O + NADP+ -> 4-Aminobutanoate + 2 H+ + NADPH  (cytosol)
Subsystem: Urea cycle and metabolism of amino groups

1. 4 carboxy 2 hydroxymuconate 6 semialdehyde dehydrogenase, EC 1.2.1.60
   H2O + NAD+ + 2-Hydroxy-5-carboxymethylmuconate-Semialdehyde -> 2 H+ + NADH + 5-Carboxymethyl-2-hydroxymuconate  (cytosol)
2. 2-hydroxyhepta-2,4-diene-1,7-dioate isomerase
   2-Hydroxyhepta-2-4-dienedioate <-> 2-Oxohept-3-ene-1,7-dioate  (cytosol)
   Genes: WP_092454136.1
Subsystem: Tyrosine metabolism

1. N-Acetylneuraminate pyruvate-lyase, EC 2.5.1.56
   N-Acetyl-D-mannosamine + H2O + Phosphoenolpyruvate -> N-Acetylneuraminate + Phosphate  (cytosol)
   Genes: WP_092453670.1
Subsystem: Murein Biosynthesis

1. Adenylate kinase (d form)
   DAMP + DATP <-> 2 DADP  (cytosol)
   Genes: WP_092452047.1
2. Sulfate adenylyltransferase, EC 2.7.7.4
   ATP + H+ + Sulfate -> Adenosine 5'-phosphosulfate + Diphosphate  (cytosol)
   Genes: WP_092453150.1 and WP_092453153.1
Subsystem: Nucleotides

1. 4 amino 5 hydroxymethyl 2 methylpyrimidine synthetase
   5-amino-1-(5-phospho-D-ribosyl)imidazole + 2 H+ -> 4-Amino-5-hydroxymethyl-2-methylpyrimidine + Glycolaldehyde + Phosphate  (cytosol)
   Genes: WP_092450443.1
2. Thiaminase, EC 3.5.99.2
   H2O + Thiamin -> 4-Amino-5-hydroxymethyl-2-methylpyrimidine + 4-Methyl-5-(2-hydroxyethyl)-thiazole + H+  (cytosol)
Subsystem: Thiamine metabolism

1. D-alanine-D-alanine dipeptidase, EC 3.4.13.22
   D-Alanyl-D-alanine + H2O -> 2 D-Alanine  (cytosol)
   Genes: WP_092451325.1
2. L-alanyl-gamma-L-glutamate peptidase, EC 3.4.13.18
   L-alanine-L-glutamate + H2O -> L-Alanine + L-Glutamate  (cytosol)
   Genes: WP_092456367.1
Subsystem: Murein Recycling

1. Alcohol dehydrogenase  glycerol  NADP, EC 1.1.1.72
   D-Glyceraldehyde + H+ + NADPH -> Glycerol + NADP+  (cytosol)
   Genes: WP_092455777.1
Subsystem: Glycerolipid metabolism

1. Alcohol dehydrogenase Propanal, EC 1.1.1.202
   H+ + NADH + Propanal <-> NAD+ + 1-Propanol  (cytosol)
   Genes: WP_092456133.1
Subsystem: 1 2 Propanediol Catabolism

1. Aldehyde dehydrogenase (indole-3-acetaldehyde, NAD), EC 1.2.1.3
   H2O + NAD+ + Indole 3 acetaldehyde -> 2 H+ + NADH + Indole 3 acetate  (cytosol)
2. Tryptophan transaminase, EC 2.6.1.27
   2-Oxoglutarate + L-Tryptophan <-> L-Glutamate + Indolepyruvate  (cytosol)
   Genes: WP_092449489.1
Subsystem: Tryptophan metabolism

1. Anthranilate synthase 2, EC 4.1.3.27
   Chorismate + Ammonium -> Anthranilate + H+ + H2O + Pyruvate  (cytosol)
   Genes: WP_092455606.1 and WP_092455608.1
Subsystem: Phenylalanine, tyrosine and tryptophan biosynthesis

1. L-arginine transport via ABC system, EC 3.6.3.21
   ATP [cytosol] + H2O [cytosol] + L-Arginine [extracellular space] -> ADP [cytosol] + L-Arginine [cytosol] + H+ [cytosol] + Phosphate [cytosol]
   Genes: WP_092451287.1 and WP_092457124.1 and WP_092457693.1
Subsystem: ATP-driven transport

1. Betaine-aldehyde dehydrogenase, EC 1.2.1.8
   Betaine aldehyde + H2O + NAD+ -> Glycine betaine + 2 H+ + NADH  (cytosol)
   Genes: WP_092456109.1
Subsystem: Glycine, serine and threonine metabolism

1. Betaine-aldehyde dehydrogenase, EC 1.2.1.8
   Betaine aldehyde + H2O + NADP+ -> Glycine betaine + 2 H+ + NADPH  (cytosol)
   Genes: WP_092456109.1
Subsystem: Alternate Carbon and Nitrogen source, Amines and Polyamines Metabolism

1. R R  butanediol dehydrogenase, EC 1.1.1.4
   NAD+ + R R 2 3 Butanediol <-> H+ + NADH + R Acetoin  (cytosol)
   Genes: WP_092458116.1
2. HCO3 equilibration reaction, EC 4.2.1.1
   CO2 + H2O <-> H+ + Bicarbonate  (cytosol)
   Genes: WP_092456828.1 (can also be spontaneous)
Subsystem: Butanoate metabolism

1. Biotin synthase, EC 2.8.1.6
   Dethiobiotin + 2 Sulfur -> Biotin + H+ + Hydrogen sulfide  (cytosol)
Subsystem: Coenzymes and prosthetic groups

1. Calcium transport via ABC system, EC 3.6.3.8
   ATP [cytosol] + H2O [cytosol] + Calcium [extracellular space] -> ADP [cytosol] + Calcium [cytosol] + H+ [cytosol] + Phosphate [cytosol]
   Genes: WP_092452898.1
2. Thioredoxin reductase (NADPH), EC 1.8.1.9
   H+ + NADPH + Oxidized thioredoxin -> NADP+ + Reduced thioredoxin  (cytosol)
   Genes: WP_092457060.1 or WP_092458242.1
Subsystem: Oxidative Phosphorylation

1. Cellobiose phosphorylase, EC 2.4.1.20
   Phosphate + Cellobiose <-> D-Glucose 1-phosphate + D-Glucose  (cytosol)
   Genes: WP_092455316.1
Subsystem: Cellulose Metabolism

1. Choline dehydrogenase  FAD dependent, EC 1.1.99.1
   Choline + FAD -> Betaine aldehyde + FADH2  (cytosol)
   Genes: WP_092456737.1
Subsystem: Other function

1. D amino acid oxidase, EC 1.4.3.3
   D-Alanine + H2O + O2 -> Hydrogen peroxide + Ammonium + Pyruvate  (cytosol)
   Genes: WP_092451245.1
Subsystem: Other Amino Acid Metabolism

1. Dihydroneopterin aldolase
   Dihydroneopterin -> Glycolaldehyde + 2 Amino 4 hydroxy 6 hydroxymethyl 7 8 dihydropteridine  (cytosol)
   Genes: WP_092452636.1
2. Dihydropteroate synthase
   4-Aminobenzoate + 2 Amino 4 hydroxy 6 hydroxymethyl 7 8 dihydropteridine -> Dihydropteroate + H2O  (cytosol)
   Genes: WP_092452639.1
Subsystem: Folate biosynthesis

1. 1,2-Dihydroxy-1,2-dihydrophenylacetyl-CoA Hydratase/Isomerase/Ketothiolase complex
   CoA + 2 H2O + 1,2-Dihydroxy-1,2-dihydrophenylacetyl-CoA -> (3S)-3-Hydroxyadipyl-CoA + Acetyl-CoA + H+ + H2  (cytosol)
Subsystem: Phenylacetyl-CoA pathway

1. GTP cyclohydrolase II
   GTP + 3 H2O -> Formate + 2 H+ + Diphosphate + 2 5 Diamino 6 hydroxy 4 5 phosphoribosylamino pyrimidine  (cytosol)
   Genes: WP_092450985.1
2. Diaminohydroxyphosphoribosylaminopyrimidine deaminase
   H+ + H2O + 2 5 Diamino 6 hydroxy 4 5 phosphoribosylamino pyrimidine -> 5-Amino-6-(5'-phosphoribosylamino)uracil + Ammonium  (cytosol)
   Genes: WP_092450574.1
Subsystem: Riboflavin metabolism

1. Decaprenyl synthase, EC 2.5.1.91
   Farnesyl diphosphate + 7 Isopentenyl diphosphate -> 7 Diphosphate + All trans Decaprenyl diphosphate  (cytosol)
   Genes: WP_092450833.1
2. Undecaprenyl-diphosphate synthase
   Isopentenyl diphosphate + All trans Decaprenyl diphosphate -> Diphosphate + Undecaprenyl diphosphate  (cytosol)
   Genes: WP_092450833.1
Subsystem: Polyprenyl Metabolism

1. FAO10
   ATP + 9 CoA + 7 FAD + 8 H2O + 8 NAD+ + Octadecenoate (n-C18:1) -> 9 Acetyl-CoA + AMP + 7 FADH2 + 8 H+ + 8 NADH + Diphosphate  (cytosol)
Subsystem: Fatty Acid Metabolism

1. FmnRD dependent monooxygenase  methanesulfonate
   Methanesulfonate + O2 + Flavin mononucleotide reduced -> Formaldehyde + FMN + H+ + H2O + Sulfite  (cytosol)
Subsystem: Phosphate and sulfur

1. FMN reductase  NADPH dependent
   FMN + H+ + NADPH -> NADP+ + Flavin mononucleotide reduced  (cytosol)
   Genes: WP_092456715.1
Subsystem: Membrane bioenergetics

1. Glutamine synthetase, EC 6.3.1.2
   ATP + L-Glutamate + Ammonium -> ADP + L-Glutamine + H+ + Phosphate  (cytosol)
   Genes: WP_092449550.1 or WP_092454973.1
2. Glutamate synthase (NADPH), EC 1.4.1.13
   2-Oxoglutarate + L-Glutamine + H+ + NADPH -> 2 L-Glutamate + NADP+  (cytosol)
   Genes: WP_092453736.1 and WP_092453738.1
Subsystem: Glutamate metabolism

1. Glucan hydrolysis by beta-1,4- and beta-1,3 glucosidase
   3 H2O + Beta-1,3/1,4-glucan (Barley, n=4, Glc beta1->3,4 Glc) -> 4 D-Glucose  (cytosol)
   Genes: WP_092449642.1 or WP_092450208.1
2. Glucan hydrolysis by beta-1,4- and beta-1,3 glucosidase
   5 H2O + Beta-1,3/1,4-glucan (Barley, n=6, Glc beta1->3,4 Glc) -> 6 D-Glucose  (cytosol)
   Genes: WP_092449642.1 or WP_092450208.1
Subsystem: Glucan Metabolism

1. Glycerate kinase, EC 2.7.1.31
   ATP + (R)-Glycerate -> 3-Phospho-D-glycerate + ADP + H+  (cytosol)
   Genes: WP_092450015.1
Subsystem: Glyoxylate Metabolism

1. Gnnuc, EC 3.2.2.8
   Guanosine + H2O -> Guanine + D-Ribose  (cytosol)
   Genes: WP_092451067.1
2. Nucleoside diphosphate kinase  ATPIDP, EC 2.7.4.6
   ATP + IDP -> ADP + ITP  (cytosol)
   Genes: WP_092449687.1
Subsystem: Purine metabolism

1. Glutathione peridoxase, EC 1.11.1.9
   2 Reduced glutathione + Hydrogen peroxide -> Oxidized glutathione + 2 H2O  (cytosol)
   Genes: WP_092451634.1 or WP_092451636.1 or WP_092452558.1 or WP_092457068.1
Subsystem: Glutathione metabolism

1. Hydroxylamine reductase, EC 1.7.99.1
   2 H+ + NADH + Hydroxylamine -> H2O + NAD+ + Ammonium  (cytosol)
   Genes: WP_092457251.1 or WP_092458055.1
Subsystem: Nitrite metabolism

1. 3-hydroxycinnamic acid transport via proton symport, reversible
   3-hydroxycinnamic acid [extracellular space] + H+ [extracellular space] <-> 3-hydroxycinnamic acid [cytosol] + H+ [cytosol]
Subsystem: Putative Transporters

1. Laminaribiase
   H2O + Laminaribiose -> 2 D-Glucose  (cytosol)
   Genes: WP_092449642.1
2. Laminarinase (extracellular)
   14 H2O + Laminarin (n=30 repeat units, beta -1,3 glc) -> 15 Laminaribiose  (extracellular space)
   Genes: WP_092450208.1
Subsystem: Laminarine Metabolism

1. Mehler reaction, EC 1.6.3.2
   H+ + NADPH + 0.5 O2 -> H2O + NADP+  (cytosol)
   Genes: WP_092456797.1
Subsystem: Photosynthesis

1. NAPRTase, EC 2.4.2.11
   H+ + Nicotinate + 5-Phospho-alpha-D-ribose 1-diphosphate -> Nicotinate D-ribonucleotide + Diphosphate  (cytosol)
   Genes: WP_092451862.1
Subsystem: Nicotinate and nicotinamide metabolism

1. Nucleoside-triphosphatase (ATP), EC 3.6.4.9
   ATP + H2O -> ADP + H+ + Phosphate  (cytosol)
   Genes: WP_092449794.1 or WP_092450869.1 or WP_092456665.1
2. ATP maintenance requirement, EC 3.6.1.15, 3.6.1.3, 3.6.1.5
   ATP + H2O -> ADP + H+ + Phosphate  (cytosol)
   Genes: none (spontaneous)
Subsystem: Biomass and maintenance functions

1. Nitrite Reductase (hydroxylamine forming)
   5 H+ + Nitrite + 2 Ferredoxin (reduced form 4:2) -> H2O + 2 Ferredoxin (oxidized form 4:2) + Hydroxylamine  (cytosol)
Subsystem: Nitrate Reduction Pathway

1. Pyruvate carboxylase, EC 6.4.1.1
   ATP + Bicarbonate + Pyruvate -> ADP + H+ + Oxaloacetate + Phosphate  (cytosol)
   Genes: WP_092454213.1
Subsystem: TCA cycle

1. Phenylacetyl-CoA oxygenase/reductase
   H2 + O2 + Phenylacetyl-CoA -> 1,2-Dihydroxy-1,2-dihydrophenylacetyl-CoA  (cytosol)
Subsystem: Phenylalanine metabolism

1. Propionyl-CoA carboxylase, EC 6.4.1.3
   ATP + Bicarbonate + Propanoyl-CoA -> ADP + H+ + (S)-Methylmalonyl-CoA + Phosphate  (cytosol)
   Genes: WP_092450155.1
Subsystem: Propanoate metabolism

1. Polyphosphate kinase
   ATP + Diphosphate -> ADP + Inorganic triphosphate  (cytosol)
   Genes: WP_092450270.1 or WP_092453930.1 or WP_092455766.1
2. Polyphosphate kinase
   ATP + Phosphate -> ADP + Diphosphate  (cytosol)
   Genes: WP_092453930.1 or WP_092455766.1
Subsystem: Respiration

1. Phosphoribosylaminoimidazole synthetase, EC 6.3.3.1
   ATP + 2-(Formamido)-N1-(5-phospho-D-ribosyl)acetamidine -> ADP + 5-amino-1-(5-phospho-D-ribosyl)imidazole + H+ + Phosphate  (cytosol)
   Genes: WP_092455235.1
2. Uricase, EC 1.7.3.3
   2 H2O + O2 + Urate -> Allantoin + CO2 + Hydrogen peroxide  (cytosol)
Subsystem: Nucleotides and nucleic acids

1. D sorbitol transport in via proton symport
   H+ [extracellular space] + D-Sorbitol [extracellular space] -> H+ [cytosol] + D-Sorbitol [cytosol]
   Genes: WP_092455755.1
Subsystem: Secondary transporters

1. Succinyl-coA reductase (NADPH), EC 1.2.1.76
   H+ + NADPH + Succinyl-CoA <-> CoA + NADP+ + Succinic semialdehyde  (cytosol)
   Genes: WP_092455347.1
Subsystem: Oxidoreduction of electron transfer metabolites

1. Succinate:fumarate antiporter
   Succinate [cytosol] + Fumarate [extracellular space] <-> Fumarate [cytosol] + Succinate [extracellular space]
Subsystem: FUM transport

1. DTDP-4-dehydrorhamnose reductase, EC 1.1.1.133
   DTDP-L-rhamnose + NADP+ <-> DTDP-4-dehydro-6-deoxy-L-mannose + H+ + NADPH  (cytosol)
   Genes: WP_092451769.1
Subsystem: Lipopolysaccharide biosynthesis

1. Hydrogen peroxide reductase (thioredoxin), EC 1.11.1.16
   Hydrogen peroxide + Reduced thioredoxin -> 2 H2O + Oxidized thioredoxin  (cytosol)
   Genes: WP_092452558.1
Subsystem: Cofactor and Prosthetic Group Metabolism

1. L-allo-Threonine Aldolase, EC 4.1.2.5
   L-Allo-threonine -> Acetaldehyde + Glycine  (cytosol)
   Genes: WP_092453796.1
2. Threonine aldolase, EC 4.1.2.5
   L-Threonine -> Acetaldehyde + Glycine  (cytosol)
   Genes: WP_092452429.1 or WP_092453796.1
Subsystem: Glycine, serine, alanine, and threonine metabolism

1. Thiosulfate Reductase, EC 2.8.1.3
   2 Reduced glutathione + Thiosulfate <-> Oxidized glutathione + Hydrogen sulfide + Sulfite  (cytosol)
Subsystem: Sulfur metabolism

1. UDP-N-acetyl-D-glucosamine 2-epimerase (Hydrolysis), EC 5.1.3.7
   H2O + UDP-N-acetyl-D-glucosamine -> N-Acetyl-D-mannosamine + H+ + UDP  (cytosol)
   Genes: WP_092453672.1 or WP_092456169.1
Subsystem: Aminosugar metabolism